NP_bin_55_pep (JianfengLiu1/Biohydrogen_GEMs_iMeta): Galactose metabolism
Organism: an organism or community that the file does not name
4 reactions and 2 genes.
The model file names no subsystems; reactions are grouped by the subsystem or pathway that their identifiers have in BiGG, VMH, KEGG or MetaCyc, so a group may be only a fragment of its pathway.

- D-Galactose 6-phosphate <=> D-Tagatose 6-phosphate in the cytosol. Galactose-6-phosphate isomerase, no gene assigned.
- CTP + D-Tagatose 6-phosphate => CDP + H+ + D-Tagatose 1,6-biphosphate in the cytosol. CT6PT, encoded by NP_bin_55_GM001150.
- D-Tagatose 6-phosphate + UTP => H+ + D-Tagatose 1,6-biphosphate + UDP in the cytosol. UT6PT, encoded by NP_bin_55_GM001150.
- Beta D-Galactose => D-Galactose in the cytosol. Aldose 1-epimerase (galactose) (EC 5.1.3.3), encoded by NP_bin_55_GM001106.